# Metabolic pathways - Geobacillus lituanicus (part 6 of 7)
KEGG pathway gli01100
Organism: Geobacillus lituanicus (Prokaryotes > Bacteria > Bacilli > Geobacillus)
Projected from a reference pathway through KEGG orthologs, so not all of it need apply to this organism.

Further reactions
* Deoxyguanosine <=> dGMP. dGMP + H2O <=> Deoxyguanosine + Orthophosphate (R01968, EC 3.1.3.5). Catalysed by 5'-nucleotidase: GLN3_07680.
* Deoxyguanosine <=> Guanine. Deoxyguanosine + Orthophosphate <=> Guanine + 2-Deoxy-D-ribose 1-phosphate (R01969, EC 2.4.2.1). Catalysed by purine-nucleoside phosphorylase: GLN3_04475; purine-nucleoside phosphorylase: GLN3_01265.
* Dihydrofolate <=> Folate. Dihydrofolate + NAD+ <=> Folate + NADH + H+ (R02235, EC 1.5.1.3). Catalysed by dihydrofolate reductase: GLN3_02180.
* Folate <=> Tetrahydrofolate. Tetrahydrofolate + 2 NAD+ <=> Folate + 2 NADH + 2 H+ (R00937, EC 1.5.1.3). Catalysed by dihydrofolate reductase: GLN3_02180.
* Tetrahydrofolate <=> 10-Formyltetrahydrofolate. 10-Formyltetrahydrofolate + H2O <=> Formate + Tetrahydrofolate (R00944, EC 3.5.1.10). Catalysed by formyltetrahydrofolate deformylase: GLN3_01915.
* Folinic acid <=> 5,10-Methenyltetrahydrofolate. ATP + Folinic acid + H+ <=> ADP + Orthophosphate + 5,10-Methenyltetrahydrofolate (R02301, EC 6.3.3.2). Catalysed by 5-formyltetrahydrofolate cyclo-ligase: GLN3_05155.
* Tetrahydrofolate <=> 10-Formyltetrahydrofolate. L-Methionyl-tRNA + 10-Formyltetrahydrofolate <=> Tetrahydrofolate + N-Formylmethionyl-tRNA (R03940, EC 2.1.2.9). Catalysed by methionyl-tRNA formyltransferase: GLN3_16135.
* Tetrahydrofolate <=> 5,10-Methenyltetrahydrofolate. 5'-Phosphoribosylglycinamide + 5,10-Methenyltetrahydrofolate + H2O <=> 5'-Phosphoribosyl-N-formylglycinamide + Tetrahydrofolate (R04326, EC 2.1.2.2). Catalysed by phosphoribosylglycinamide formyltransferase 1: GLN3_11800.
* Folate <=> Tetrahydrofolate. Tetrahydrofolate + 2 NADP+ <=> Folate + 2 NADPH + 2 H+ (R00940, EC 1.5.1.3). Catalysed by dihydrofolate reductase: GLN3_02180.
* Dihydrofolate <=> Folate. Dihydrofolate + NADP+ <=> Folate + NADPH + H+ (R02236, EC 1.5.1.3). Catalysed by dihydrofolate reductase: GLN3_02180.
* L-Methionine <=> Methanethiol. O-Acetyl-L-homoserine + Methanethiol <=> L-Methionine + Acetate (R00651, EC 2.5.1.49). Catalysed by O-acetylhomoserine (thiol)-lyase: GLN3_11895.
* Thiosulfate <=> Sulfite. Thiosulfate + Cyanide ion <=> Sulfite + Thiocyanate (R01931, EC 2.8.1.1). Catalysed by thiosulfate/3-mercaptopyruvate sulfurtransferase: GLN3_01175.
* Adenosine <=> Adenine. Adenosine + Orthophosphate <=> Adenine + alpha-D-Ribose 1-phosphate (R01561, EC 2.4.2.1). Catalysed by purine-nucleoside phosphorylase: GLN3_04475; purine-nucleoside phosphorylase: GLN3_01265; purine-nucleoside/S-methyl-5'-thioadenosine phosphorylase / adenosine deaminase: GLN3_15990.
* AMP <=> Adenine. AMP + Diphosphate <=> Adenine + 5-Phospho-alpha-D-ribose 1-diphosphate (R00190, EC 2.4.2.7). Catalysed by adenine phosphoribosyltransferase: GLN3_05755.
* 3',5'-Cyclic AMP <=> AMP. 3',5'-Cyclic AMP + H2O <=> AMP (R00191, EC 3.1.4.17). Catalysed by 3',5'-cyclic-nucleotide phosphodiesterase: GLN3_01890.
* dATP <=> dADP. dATP + Pyruvate <=> dADP + Phosphoenolpyruvate (R01138, EC 2.7.1.40). Catalysed by pyruvate kinase: GLN3_06525.
* dADP <=> dAMP. ATP + dAMP <=> ADP + dADP (R01547, EC 2.7.4.3). Catalysed by adenylate kinase: GLN3_10975.
* dAMP <=> Deoxyadenosine. dAMP + H2O <=> Deoxyadenosine + Orthophosphate (R02088, EC 3.1.3.5). Catalysed by 5'-nucleotidase: GLN3_07680.
* Deoxyadenosine <=> Adenine. Deoxyadenosine + Orthophosphate <=> Adenine + 2-Deoxy-D-ribose 1-phosphate (R02557, EC 2.4.2.1). Catalysed by purine-nucleoside phosphorylase: GLN3_04475; purine-nucleoside phosphorylase: GLN3_01265.
* L-Methionine <=> L-Methionine S-oxide. L-Methionine + Thioredoxin disulfide + H2O <=> L-Methionine S-oxide + Thioredoxin (R02025, EC 1.8.4.14). Catalysed by L-methionine (R)-S-oxide reductase: GLN3_06700.
* Cob(I)yrinate a,c diamide <=> Adenosyl cobyrinate a,c diamide. Cob(I)yrinate a,c diamide + ATP <=> Adenosyl cobyrinate a,c diamide + Triphosphate (R05220, EC 2.5.1.17). Catalysed by cob(I)alamin adenosyltransferase: GLN3_04190; cob(I)alamin adenosyltransferase: GLN3_02230.
* 1-(5'-Phosphoribosyl)-5-amino-4-imidazolecarboxamide <=> 5-Amino-4-imidazolecarboxyamide. 1-(5'-Phosphoribosyl)-5-amino-4-imidazolecarboxamide + Diphosphate <=> 5-Amino-4-imidazolecarboxyamide + 5-Phospho-alpha-D-ribose 1-diphosphate (R04378, EC 2.4.2.7). Catalysed by adenine phosphoribosyltransferase: GLN3_05755.
* Hypoxanthine <=> Adenine. Adenine + H2O <=> Hypoxanthine + Ammonia (R01244, EC 3.5.4.2). Catalysed by adenine deaminase: GLN3_03400, GLN3_11820.
* Hypoxanthine <=> Deoxyinosine. Deoxyinosine + Orthophosphate <=> Hypoxanthine + 2-Deoxy-D-ribose 1-phosphate (R02748, EC 2.4.2.1). Catalysed by purine-nucleoside phosphorylase: GLN3_04475; purine-nucleoside phosphorylase: GLN3_01265.
* IMP <=> Hypoxanthine. IMP + Diphosphate <=> Hypoxanthine + 5-Phospho-alpha-D-ribose 1-diphosphate (R01132, EC 2.4.2.8). Catalysed by hypoxanthine phosphoribosyltransferase: GLN3_10545.
* Dimethylallyl diphosphate <=> tRNA containing 6-isopentenyladenosine. Dimethylallyl diphosphate + tRNA adenine <=> Diphosphate + tRNA containing 6-isopentenyladenosine (R01122, EC 2.5.1.75). Catalysed by tRNA dimethylallyltransferase: GLN3_16845.
* 3-Methyl-2-oxobutanoic acid <=> L-Valine. L-Valine + H2O + NAD+ <=> 3-Methyl-2-oxobutanoic acid + Ammonia + NADH + H+ (R01434, EC 1.4.1.9). Catalysed by leucine dehydrogenase: GLN3_04815.
* 3-Methyl-2-oxobutanoic acid <=> [Dihydrolipoyllysine-residue (2-methylpropanoyl)transferase] S-(2-methylpropanoyl)dihydrolipoyllysine. 3-Methyl-2-oxobutanoic acid + Enzyme N6-(lipoyl)lysine <=> [Dihydrolipoyllysine-residue (2-methylpropanoyl)transferase] S-(2-methylpropanoyl)dihydrolipoyllysine + CO2 (R01701, EC 1.2.4.4). Catalysed by 2-oxoisovalerate dehydrogenase E1 component subunit alpha: GLN3_03070, GLN3_04800; 2-oxoisovalerate dehydrogenase E1 component subunit beta: GLN3_03065, GLN3_04795.
* 2-Oxobutanoate <=> 2-(alpha-Hydroxypropyl)thiamine diphosphate. 2-Oxobutanoate + Thiamin diphosphate <=> 2-(alpha-Hydroxypropyl)thiamine diphosphate + CO2 (R10996, EC 1.2.4.4). Catalysed by 2-oxoisovalerate dehydrogenase E1 component subunit alpha: GLN3_03070, GLN3_04800; 2-oxoisovalerate dehydrogenase E1 component subunit beta: GLN3_03065, GLN3_04795.
* 2-(alpha-Hydroxypropyl)thiamine diphosphate <=> Enzyme N6-(S-propyldihydrolipoyl)lysine. 2-(alpha-Hydroxypropyl)thiamine diphosphate + Enzyme N6-(lipoyl)lysine <=> Enzyme N6-(S-propyldihydrolipoyl)lysine + Thiamin diphosphate (R10997, EC 1.2.4.4). Catalysed by 2-oxoisovalerate dehydrogenase E1 component subunit alpha: GLN3_03070, GLN3_04800; 2-oxoisovalerate dehydrogenase E1 component subunit beta: GLN3_03065, GLN3_04795.
* (S)-3-Methyl-2-oxopentanoic acid <=> L-Isoleucine. L-Isoleucine + NAD+ + H2O <=> (S)-3-Methyl-2-oxopentanoic acid + Ammonia + NADH + H+ (R02196, EC 1.4.1.9). Catalysed by leucine dehydrogenase: GLN3_04815.
* (S)-3-Methyl-2-oxopentanoic acid <=> [Dihydrolipoyllysine-residue (2-methylpropanoyl)transferase] S-(2-methylbutanoyl)dihydrolipoyllysine. (S)-3-Methyl-2-oxopentanoic acid + Enzyme N6-(lipoyl)lysine <=> [Dihydrolipoyllysine-residue (2-methylpropanoyl)transferase] S-(2-methylbutanoyl)dihydrolipoyllysine + CO2 (R04225, EC 1.2.4.4). Catalysed by 2-oxoisovalerate dehydrogenase E1 component subunit alpha: GLN3_03070, GLN3_04800; 2-oxoisovalerate dehydrogenase E1 component subunit beta: GLN3_03065, GLN3_04795.
* (S)-2-Methylbutanoyl-CoA <=> [Dihydrolipoyllysine-residue (2-methylpropanoyl)transferase] S-(2-methylbutanoyl)dihydrolipoyllysine. (S)-2-Methylbutanoyl-CoA + Enzyme N6-(dihydrolipoyl)lysine <=> CoA + [Dihydrolipoyllysine-residue (2-methylpropanoyl)transferase] S-(2-methylbutanoyl)dihydrolipoyllysine (R03174, EC 2.3.1.168). Catalysed by 2-oxoisovalerate dehydrogenase E2 component (dihydrolipoyl transacylase): GLN3_04790.
* alpha-D-Glucose <=> D-Fructose (R00878, EC 5.3.1.5). Catalysed by xylose isomerase: GLN3_02610.
* D-Fructose <=> D-Fructose 6-phosphate. ATP + D-Fructose <=> ADP + D-Fructose 6-phosphate (R00760, EC 2.7.1.4). Catalysed by fructokinase: GLN3_08715.
* D-Fructose 1-phosphate <=> Glycerone phosphate. D-Fructose 1-phosphate <=> Glycerone phosphate + D-Glyceraldehyde (R02568, EC 4.1.2.13). Catalysed by fructose-bisphosphate aldolase, class II: GLN3_02655, GLN3_09650.
* D-Fructose 1-phosphate <=> D-Fructose 1,6-bisphosphate. ATP + D-Fructose 1-phosphate <=> ADP + D-Fructose 1,6-bisphosphate (R13203, EC 2.7.1.56). Catalysed by 1-phosphofructokinase: GLN3_02460.
* D-Fructose <=> D-Fructose 1-phosphate. Protein N(pi)-phospho-L-histidine + D-Fructose <=> Protein histidine + D-Fructose 1-phosphate (R03232, EC 2.7.1.202). Catalysed by fructose PTS system EIIBC or EIIC component: GLN3_02455.
* alpha-D-Glucose <=> beta-D-Glucose (R01602, EC 5.1.3.3). Catalysed by aldose 1-epimerase: GLN3_02615.
* beta-D-Glucose <=> beta-D-Glucose 6-phosphate. ATP + beta-D-Glucose <=> ADP + beta-D-Glucose 6-phosphate (R01600, EC 2.7.1.2). Catalysed by glucokinase: GLN3_05125.
* alpha-D-Glucose 6-phosphate <=> alpha-D-Glucose. Protein N(pi)-phospho-L-histidine + D-Glucose <=> Protein histidine + alpha-D-Glucose 6-phosphate (R02738, EC 2.7.1.199). Catalysed by sugar PTS system EIIA component: GLN3_09930; glucose PTS system EIICBA or EIICB component: GLN3_15245.
* CTP <=> CMP. CTP + H2O <=> CMP + Diphosphate (R00515, EC 3.6.1.-). Catalysed by nucleoside triphosphate pyrophosphatase: GLN3_05950.
* CMP <=> Cytidine. CMP + H2O <=> Cytidine + Orthophosphate (R00511, EC 3.1.3.5). Catalysed by 5'-nucleotidase: GLN3_07680.
* Cytidine <=> Uridine. Cytidine + H2O <=> Uridine + Ammonia (R01878, EC 3.5.4.5). Catalysed by cytidine deaminase: GLN3_05345.
* Uracil <=> Pseudouridine 5'-phosphate. Uracil + D-Ribose 5-phosphate <=> Pseudouridine 5'-phosphate + H2O (R01055, EC 4.2.1.70). Catalysed by pseudouridylate synthase: GLN3_00165.
* Cytidine <=> Cytosine. Cytidine + Orthophosphate <=> Cytosine + alpha-D-Ribose 1-phosphate (R02296, EC 2.4.2.2). Catalysed by pyrimidine-nucleoside phosphorylase: deoA.
* CMP <=> Cytidine. ATP + Cytidine <=> ADP + CMP (R00513, EC 2.7.1.48). Catalysed by uridine kinase: GLN3_05615.
* CMP <=> Cytidine. UTP + Cytidine <=> UDP + CMP (R00516). Catalysed by uridine kinase: GLN3_05615.
* CMP <=> Cytidine. GTP + Cytidine <=> GDP + CMP (R00517, EC 2.7.1.48). Catalysed by uridine kinase: GLN3_05615.
* CMP <=> Cytidine. dATP + Cytidine <=> dADP + CMP (R01548). Catalysed by uridine kinase: GLN3_05615.
* CMP <=> Cytidine. dGTP + Cytidine <=> dGDP + CMP (R02091). Catalysed by uridine kinase: GLN3_05615.
* CMP <=> Cytidine. dCTP + Cytidine <=> dCDP + CMP (R02371). Catalysed by uridine kinase: GLN3_05615.
* CMP <=> Cytidine. dUTP + Cytidine <=> dUDP + CMP (R02372). Catalysed by uridine kinase: GLN3_05615.
* CDP <=> CMP. ATP + CMP <=> ADP + CDP (R00512, EC 2.7.4.25). Catalysed by CMP/dCMP kinase: GLN3_04060.
* dUDP <=> dUMP. ATP + dUMP <=> ADP + dUDP (R02098, EC 2.7.4.9). Catalysed by dTMP kinase: GLN3_10350.
* dUMP <=> dCMP. dCMP + H2O <=> dUMP + Ammonia (R01663, EC 3.5.4.12). Catalysed by dCMP deaminase: GLN3_05480.
* Glutaryl-CoA <=> Glutaconyl-1-CoA. Glutaryl-CoA + Acceptor <=> Glutaconyl-1-CoA + Reduced acceptor (R05579, EC 1.3.99.32). Catalysed by glutaryl-CoA dehydrogenase (non-decarboxylating): GLN3_12655.
* D-Lysine <=> 6-Amino-2-oxohexanoate. D-Lysine + 2-Oxo acid <=> 6-Amino-2-oxohexanoate + D-Amino acid (R02851, EC 2.6.1.21). Catalysed by D-alanine transaminase: GLN3_13575.
* D-Serine <=> Pyruvate. D-Serine <=> Pyruvate + Ammonia (R00221, EC 4.3.1.18). Catalysed by D-serine dehydratase: GLN3_02755.
* L-Serine <=> Dehydroalanine. L-Serine <=> Dehydroalanine + H2O (R00590, EC 4.3.1.17). Catalysed by L-serine dehydratase: GLN3_16195, GLN3_16200.
* L-Serine <=> 5,10-Methylenetetrahydromethanopterin. L-Serine + 5,6,7,8-Tetrahydromethanopterin <=> 5,10-Methylenetetrahydromethanopterin + Glycine + H2O (R09099, EC 2.1.2.1). Catalysed by glycine hydroxymethyltransferase: GLN3_09565.
* Chitobiose <=> N-Acetyl-D-glucosamine. Chitobiose + H2O <=> 2 N-Acetyl-D-glucosamine (R00022, EC 3.2.1.52). Catalysed by beta-N-acetylhexosaminidase: GLN3_09155.
* Uroporphyrinogen I <=> Coproporphyrinogen I. Uroporphyrinogen I <=> Coproporphyrinogen I + 4 CO2 (R04972, EC 4.1.1.37). Catalysed by uroporphyrinogen decarboxylase: GLN3_13540.
* Heme <=> Heme O. Heme + H2O + trans,trans-Farnesyl diphosphate <=> Heme O + Diphosphate (R07411, EC 2.5.1.141). Catalysed by heme o synthase: GLN3_15750.
* Heme O <=> Heme A. Heme O + H2O + 2 Acceptor <=> Heme A + 2 Reduced acceptor (R07412, EC 1.17.99.9). Catalysed by heme a synthase: GLN3_15745.
* Hydroxyproline <=> L-1-Pyrroline-3-hydroxy-5-carboxylate. Hydroxyproline + NAD+ <=> L-1-Pyrroline-3-hydroxy-5-carboxylate + NADH + H+ (R03291, EC 1.5.1.2). Catalysed by pyrroline-5-carboxylate reductase: GLN3_04560.
* Hydroxyproline <=> L-1-Pyrroline-3-hydroxy-5-carboxylate. Hydroxyproline + NADP+ <=> L-1-Pyrroline-3-hydroxy-5-carboxylate + NADPH + H+ (R03293, EC 1.5.1.2). Catalysed by pyrroline-5-carboxylate reductase: GLN3_04560.
* alpha-D-Ribose 1-phosphate <=> D-Ribose 5-phosphate (R01057, EC 5.4.2.2, 5.4.2.7). Catalysed by phosphoglucomutase: GLN3_13085; phosphopentomutase: GLN3_04480; phosphomannomutase / phosphoglucomutase: GLN3_12305.
* UMP <=> UTP. UTP + H2O <=> UMP + Diphosphate (R00662, EC 3.6.1.-). Catalysed by nucleoside triphosphate pyrophosphatase: GLN3_05950.
* UMP <=> Uridine. UMP + H2O <=> Uridine + Orthophosphate (R00963, EC 3.1.3.5). Catalysed by 5'-nucleotidase: GLN3_07680.
* UMP <=> Uracil. UMP + Diphosphate <=> Uracil + 5-Phospho-alpha-D-ribose 1-diphosphate (R00966, EC 2.4.2.9). Catalysed by uracil phosphoribosyltransferase: GLN3_09560; pyrimidine operon attenuation protein / uracil phosphoribosyltransferase: GLN3_16035.
* UMP <=> Uridine. UTP + Uridine <=> UDP + UMP (R00967). Catalysed by uridine kinase: GLN3_05615.
* UMP <=> Uridine. GTP + Uridine <=> GDP + UMP (R00968, EC 2.7.1.48). Catalysed by uridine kinase: GLN3_05615.
* UMP <=> Uridine. ITP + Uridine <=> IDP + UMP (R00970). Catalysed by uridine kinase: GLN3_05615.
* UMP <=> Uridine. dGTP + Uridine <=> dGDP + UMP (R01880). Catalysed by uridine kinase: GLN3_05615.
* UMP <=> Uridine. dTTP + Uridine <=> dTDP + UMP (R02097). Catalysed by uridine kinase: GLN3_05615.
* UMP <=> Uridine. dCTP + Uridine <=> dCDP + UMP (R02327). Catalysed by uridine kinase: GLN3_05615.
* UMP <=> Uridine. dUTP + Uridine <=> dUDP + UMP (R02332). Catalysed by uridine kinase: GLN3_05615.
* Thiamin diphosphate <=> Thiamin monophosphate. Thiamin diphosphate + H2O <=> Thiamin monophosphate + Orthophosphate (R00615, EC 3.6.1.-). Catalysed by ribosome biogenesis GTPase / thiamine phosphate phosphatase: GLN3_16160.
* Thiamin diphosphate <=> Thiamin triphosphate. Thiamin diphosphate + ADP <=> Thiamin triphosphate + AMP (R11319, EC 2.7.4.3). Catalysed by adenylate kinase: GLN3_10975.
* Inositol 1-phosphate <=> myo-Inositol. Inositol 1-phosphate + H2O <=> myo-Inositol + Orthophosphate (R01185, EC 3.1.3.25). Catalysed by myo-inositol-1(or 4)-monophosphatase: GLN3_15690.
* 2,4,6/3,5-Pentahydroxycyclohexanone <=> 3D-3,5/4-Trihydroxycyclohexane-1,2-dione. 2,4,6/3,5-Pentahydroxycyclohexanone <=> 3D-3,5/4-Trihydroxycyclohexane-1,2-dione + H2O (R02782, EC 4.2.1.44). Catalysed by inosose dehydratase: GLN3_02675.
* 3D-3,5/4-Trihydroxycyclohexane-1,2-dione <=> 5-Deoxy-D-glucuronate. 3D-3,5/4-Trihydroxycyclohexane-1,2-dione + H2O <=> 5-Deoxy-D-glucuronate (R08603, EC 3.7.1.22). Catalysed by 3D-(3,5/4)-trihydroxycyclohexane-1,2-dione acylhydrolase (decyclizing): GLN3_02680.
* 5-Deoxy-D-glucuronate <=> 2-Deoxy-5-keto-D-gluconic acid (R08503, EC 5.3.1.30). Catalysed by 5-deoxy-glucuronate isomerase: GLN3_02670.
* 2-Polyprenyl-6-methoxy-1,4-benzoquinone <=> 2-Polyprenyl-3-methyl-6-methoxy-1,4-benzoquinone. 2-Polyprenyl-6-methoxy-1,4-benzoquinone + S-Adenosyl-L-methionine <=> 2-Polyprenyl-3-methyl-6-methoxy-1,4-benzoquinone + S-Adenosyl-L-homocysteine (R08774). Catalysed by demethylmenaquinone methyltransferase / 2-methoxy-6-polyprenyl-1,4-benzoquinol methylase: GLN3_03980.
* Links Ubiquinol and Ubiquinone. 2 Ubiquinol + Oxygen + 4 H+ <=> 2 Ubiquinone + 2 H2O + 4 H+ (R11325, EC 7.1.1.7). Catalysed by cytochrome bd ubiquinol oxidase subunit I: GLN3_13230; cytochrome bd ubiquinol oxidase subunit II: GLN3_13235.
* L-Homocysteine <=> Hydrogen sulfide. L-Homocysteine + H2O <=> Hydrogen sulfide + Ammonia + 2-Oxobutanoate (R01283, EC 4.4.1.2). Catalysed by cystathionine gamma-lyase / homocysteine desulfhydrase: GLN3_05575.
* meso-2,6-Diaminoheptanedioate <=> UDP-N-acetylmuramoyl-L-alanyl-gamma-D-glutamyl-meso-2,6-diaminopimelate. ATP + UDP-N-acetylmuramoyl-L-alanyl-D-glutamate + meso-2,6-Diaminoheptanedioate <=> ADP + Orthophosphate + UDP-N-acetylmuramoyl-L-alanyl-gamma-D-glutamyl-meso-2,6-diaminopimelate (R02788, EC 6.3.2.13). Catalysed by UDP-N-acetylmuramoyl-L-alanyl-D-glutamate--2,6-diaminopimelate ligase: GLN3_15915.
* UDP-N-acetylmuramoyl-L-alanyl-gamma-D-glutamyl-meso-2,6-diaminopimelate <=> UDP-N-acetylmuramoyl-L-alanyl-D-glutamyl-6-carboxy-L-lysyl-D-alanyl-D-alanine. ATP + UDP-N-acetylmuramoyl-L-alanyl-gamma-D-glutamyl-meso-2,6-diaminopimelate + D-Alanyl-D-alanine <=> ADP + Orthophosphate + UDP-N-acetylmuramoyl-L-alanyl-D-glutamyl-6-carboxy-L-lysyl-D-alanyl-D-alanine (R04617, EC 6.3.2.10). Catalysed by UDP-N-acetylmuramoyl-tripeptide--D-alanyl-D-alanine ligase: GLN3_11490.
* UDP-N-acetylmuramoyl-L-alanyl-D-glutamyl-6-carboxy-L-lysyl-D-alanyl-D-alanine <=> Undecaprenyl-diphospho-N-acetylmuramoyl-L-alanyl-D-glutamyl-meso-2,6-diaminopimeloyl-D-alanyl-D-alanine. UDP-N-acetylmuramoyl-L-alanyl-D-glutamyl-6-carboxy-L-lysyl-D-alanyl-D-alanine + di-trans,poly-cis-Undecaprenyl phosphate <=> UMP + Undecaprenyl-diphospho-N-acetylmuramoyl-L-alanyl-D-glutamyl-meso-2,6-diaminopimeloyl-D-alanyl-D-alanine (R05630, EC 2.7.8.13). Catalysed by phospho-N-acetylmuramoyl-pentapeptide-transferase: GLN3_15925.
* Undecaprenyl-diphospho-N-acetylmuramoyl-L-alanyl-D-glutamyl-meso-2,6-diaminopimeloyl-D-alanyl-D-alanine <=> Undecaprenyl-diphospho-N-acetylmuramoyl-(N-acetylglucosamine)-L-alanyl-D-glutamyl-meso-2,6-diaminopimeloyl-D-alanyl-D-alanine. Undecaprenyl-diphospho-N-acetylmuramoyl-L-alanyl-D-glutamyl-meso-2,6-diaminopimeloyl-D-alanyl-D-alanine + UDP-N-acetyl-alpha-D-glucosamine <=> Undecaprenyl-diphospho-N-acetylmuramoyl-(N-acetylglucosamine)-L-alanyl-D-glutamyl-meso-2,6-diaminopimeloyl-D-alanyl-D-alanine + UDP (R05032, EC 2.4.1.227). Catalysed by UDP-N-acetylglucosamine--N-acetylmuramyl-(pentapeptide) pyrophosphoryl-undecaprenol N-acetylglucosamine transferase: GLN3_11465.
* Sucrose <=> D-Glucose + D-Fructose. Sucrose + H2O <=> D-Fructose + D-Glucose (R00801, EC 3.2.1.20, 3.2.1.26). Catalysed by alpha-glucosidase: GLN3_13285; beta-fructofuranosidase: GLN3_09915.
* D-Glucuronolactone <=> D-Glucarate. D-Glucuronolactone + NAD+ + 2 H2O <=> D-Glucarate + NADH + H+ (R02957, EC 1.2.1.3). Catalysed by aldehyde dehydrogenase (NAD+): GLN3_03115.
* 2,5-Dioxopentanoate <=> 2-Oxoglutarate. 2,5-Dioxopentanoate + NAD+ + H2O <=> 2-Oxoglutarate + NADH + H+ (R11768, EC 1.2.1.-). Catalysed by alpha-ketoglutaric semialdehyde dehydrogenase: GLN3_12355.
* O-Succinyl-L-homoserine <=> 2-Oxobutanoate. O-Succinyl-L-homoserine + H2O <=> 2-Oxobutanoate + Succinate + Ammonia (R00999, EC 2.5.1.48). Catalysed by cystathionine gamma-synthase: GLN3_14530.
* O-Succinyl-L-homoserine <=> L-Homocysteine. O-Succinyl-L-homoserine + Hydrogen sulfide <=> L-Homocysteine + Succinate (R01288, EC 2.5.1.48). Catalysed by cystathionine gamma-synthase: GLN3_14530.
* Indole-3-acetaldehyde <=> Indole-3-acetate. Indole-3-acetaldehyde + NAD+ + H2O <=> Indole-3-acetate + NADH + H+ (R02678, EC 1.2.1.3). Catalysed by aldehyde dehydrogenase (NAD+): GLN3_03115.
* (Indol-3-yl)acetamide <=> Indole-3-acetate. (Indol-3-yl)acetamide + H2O <=> Indole-3-acetate + Ammonia (R03096, EC 3.5.1.4). Catalysed by amidase: GLN3_04255.
* Phenylacetyl-CoA <=> Phenylacetic acid. Phenylacetyl-CoA + H2O <=> Phenylacetic acid + CoA (R09840, EC 3.1.2.-). Catalysed by acyl-CoA thioesterase: GLN3_00100.
* Formylanthranilate <=> Anthranilate. Formylanthranilate + H2O <=> Formate + Anthranilate (R00988, EC 3.5.1.9). Catalysed by arylformamidase: GLN3_04580.
* 3-Hydroxyanthranilate <=> Cinnavalininate. 2 3-Hydroxyanthranilate + 4 Oxygen <=> Cinnavalininate + 2 Superoxide + 2 Hydrogen peroxide + 2 H+ (R02670, EC 1.11.1.21). Catalysed by catalase-peroxidase: GLN3_01780.
* Nicotinate D-ribonucleotide <=> Nicotinate. Nicotinate D-ribonucleotide + Diphosphate + ADP + Orthophosphate <=> Nicotinate + 5-Phospho-alpha-D-ribose 1-diphosphate + ATP + H2O + H+ (R01724, EC 6.3.4.21). Catalysed by nicotinate phosphoribosyltransferase: GLN3_02355.
* Nicotinate D-ribonucleotide <=> Nicotinate D-ribonucleoside. Nicotinate D-ribonucleotide + H2O <=> Nicotinate D-ribonucleoside + Orthophosphate (R03346, EC 3.1.3.5). Catalysed by 5'-nucleotidase: GLN3_07680.
* Nicotinate D-ribonucleoside <=> Nicotinate. Nicotinate D-ribonucleoside + Orthophosphate <=> Nicotinate + alpha-D-Ribose 1-phosphate + H+ (R02295, EC 2.4.2.1). Catalysed by purine-nucleoside phosphorylase: GLN3_04475; purine-nucleoside phosphorylase: GLN3_01265.
* NAD+ <=> NADP+. ATP + NAD+ <=> ADP + NADP+ (R00104, EC 2.7.1.23). Catalysed by NAD+ kinase: GLN3_06665, GLN3_14400.
* NAD+ <=> Nicotinamide. NAD+ + Histone N6-acetyl-L-lysine + H2O <=> Nicotinamide + Histone-L-lysine + O-Acetyl-ADP-ribose + H+ (R10633, EC 2.3.1.286). Catalysed by NAD-dependent protein deacetylase/lipoamidase: GLN3_00665, GLN3_01595.
* NAD+ <=> Nicotinamide. NAD+ + Protein N6-acetyl-L-lysine + H2O <=> Nicotinamide + Protein lysine + O-Acetyl-ADP-ribose + H+ (R10634, EC 2.3.1.286). Catalysed by NAD-dependent protein deacetylase/lipoamidase: GLN3_00665, GLN3_01595.
* dGDP <=> dGTP. dGTP + Pyruvate <=> dGDP + Phosphoenolpyruvate (R01858, EC 2.7.1.40). Catalysed by pyruvate kinase: GLN3_06525.
* dGDP <=> dGMP. ATP + dGMP <=> ADP + dGDP (R02090, EC 2.7.4.8). Catalysed by guanylate kinase: GLN3_16110.
* dCDP <=> dCMP. ATP + dCMP <=> ADP + dCDP (R01665, EC 2.7.4.25). Catalysed by CMP/dCMP kinase: GLN3_04060.
* 4-Methyl-2-oxopentanoate <=> L-Leucine. L-Leucine + H2O + NAD+ <=> 4-Methyl-2-oxopentanoate + Ammonia + NADH + H+ (R01088, EC 1.4.1.9). Catalysed by leucine dehydrogenase: GLN3_04815.
* Links Enzyme N6-(lipoyl)lysine + 4-Methyl-2-oxopentanoate and [Dihydrolipoyllysine-residue (2-methylpropanoyl)transferase] S-(3-methylbutanoyl)dihydrolipoyllysine. 4-Methyl-2-oxopentanoate + Enzyme N6-(lipoyl)lysine <=> [Dihydrolipoyllysine-residue (2-methylpropanoyl)transferase] S-(3-methylbutanoyl)dihydrolipoyllysine + CO2 (R01702, EC 1.2.4.4). Catalysed by 2-oxoisovalerate dehydrogenase E1 component subunit alpha: GLN3_03070, GLN3_04800; 2-oxoisovalerate dehydrogenase E1 component subunit beta: GLN3_03065, GLN3_04795.
* L-Alanine <=> Pyruvate. L-Alanine + NAD+ + H2O <=> Pyruvate + Ammonia + NADH + H+ (R00396, EC 1.4.1.1). Catalysed by alanine dehydrogenase: GLN3_06590, GLN3_09965.
* L-Alanine <=> D-Alanine (R00401, EC 5.1.1.1). Catalysed by alanine racemase: GLN3_11520.
* Formate <=> CO2. Formate + NAD+ <=> H+ + CO2 + NADH (R00519, EC 1.17.1.9). Catalysed by formate dehydrogenase major subunit: GLN3_12720.
* N(omega)-Hydroxyarginine <=> Nitric oxide. 2 N(omega)-Hydroxyarginine + Reduced flavodoxin + 2 Oxygen <=> 2 L-Citrulline + 2 Nitric oxide + Oxidized flavodoxin + 2 H2O (R11713, EC 1.14.14.47). Catalysed by nitric-oxide synthase, bacterial: GLN3_01685.
* 4-Guanidinobutanamide <=> 4-Guanidinobutanoate. 4-Guanidinobutanamide + H2O <=> 4-Guanidinobutanoate + Ammonia (R03180, EC 3.5.1.4). Catalysed by amidase: GLN3_04255.
* D-Arginine <=> 5-Guanidino-2-oxopentanoate. D-Arginine + 2-Oxo acid <=> 5-Guanidino-2-oxopentanoate + D-Amino acid (R02924, EC 2.6.1.21). Catalysed by D-alanine transaminase: GLN3_13575.
* L-Arginine <=> N(omega)-Hydroxyarginine. 2 L-Arginine + 2 Reduced flavodoxin + 2 Oxygen <=> 2 N(omega)-Hydroxyarginine + 2 Oxidized flavodoxin + 2 H2O (R11712, EC 1.14.14.47). Catalysed by nitric-oxide synthase, bacterial: GLN3_01685.
* L-Citrulline <=> L-Arginine. 2 L-Arginine + 3 Reduced flavodoxin + 4 Oxygen <=> 2 L-Citrulline + 2 Nitric oxide + 3 Oxidized flavodoxin + 4 H2O (R11711, EC 1.14.14.47). Catalysed by nitric-oxide synthase, bacterial: GLN3_01685.
* Indole <=> L-Tryptophan. L-Serine + Indole <=> L-Tryptophan + H2O (R00674, EC 4.2.1.20). Catalysed by tryptophan synthase alpha chain: GLN3_03920; tryptophan synthase beta chain: GLN3_03415, GLN3_03925.
* Pyridoxamine phosphate <=> Pyridoxamine. ATP + Pyridoxamine <=> ADP + Pyridoxamine phosphate (R02493, EC 2.7.1.35). Catalysed by pyridoxine kinase: GLN3_09975.
* D-Gluconic acid <=> 6-Phospho-D-gluconate. ATP + D-Gluconic acid <=> ADP + 6-Phospho-D-gluconate (R01737, EC 2.7.1.12). Catalysed by gluconokinase: GLN3_02825.
* O-Phospho-L-serine <=> L-Cysteine. O-Phospho-L-serine + Hydrogen sulfide <=> L-Cysteine + Orthophosphate (R07274, EC 2.5.1.47). Catalysed by cysteine synthase: GLN3_01010, GLN3_10565.
* Thiamine <=> 5-(2-Hydroxyethyl)-4-methylthiazole + 4-Amino-5-hydroxymethyl-2-methylpyrimidine. Thiamine + H2O <=> 4-Amino-5-hydroxymethyl-2-methylpyrimidine + 5-(2-Hydroxyethyl)-4-methylthiazole + H+ (R02133, EC 3.5.99.2). Catalysed by thiaminase (transcriptional activator TenA): GLN3_13300.
* 4-Amino-5-aminomethyl-2-methylpyrimidine <=> 4-Amino-5-hydroxymethyl-2-methylpyrimidine. 4-Amino-5-aminomethyl-2-methylpyrimidine + H2O <=> 4-Amino-5-hydroxymethyl-2-methylpyrimidine + Ammonia (R09993, EC 3.5.99.2). Catalysed by thiaminase (transcriptional activator TenA): GLN3_13300.
* Thymine <=> Thymidine. Thymidine + Orthophosphate <=> Thymine + 2-Deoxy-D-ribose 1-phosphate (R01570, EC 2.4.2.2). Catalysed by pyrimidine-nucleoside phosphorylase: deoA.
* Thymidine <=> dTMP. ATP + Thymidine <=> ADP + dTMP (R01567, EC 2.7.1.21). Catalysed by thymidine kinase: GLN3_09620.
* dTTP <=> dTMP. dTTP + H2O <=> dTMP + Diphosphate (R11323, EC 3.6.1.-). Catalysed by nucleoside triphosphate pyrophosphatase: GLN3_05950.
* Thymidine <=> dTMP. dTMP + H2O <=> Thymidine + Orthophosphate (R01569, EC 3.1.3.5). Catalysed by 5'-nucleotidase: GLN3_07680.
* 7,8-Diaminononanoate <=> 8-Amino-7-(carboxyamino)nonanoate. 7,8-Diaminononanoate + CO2 <=> 8-Amino-7-(carboxyamino)nonanoate (R12933, EC 6.3.3.3). Catalysed by dethiobiotin synthetase: GLN3_07835.
* 3-Hydroxypimeloyl-CoA <=> 3-Oxopimeloyl-CoA. 3-Hydroxypimeloyl-CoA + NAD+ <=> 3-Oxopimeloyl-CoA + NADH + H+ (R05305, EC 1.1.1.35). Catalysed by 3-hydroxyacyl-CoA dehydrogenase: GLN3_07805.
* 3-Oxopimeloyl-CoA <=> Glutaryl-CoA. 3-Oxopimeloyl-CoA + CoA <=> Glutaryl-CoA + Acetyl-CoA (R05586, EC 2.3.1.16). Catalysed by acetyl-CoA acyltransferase: GLN3_07800, GLN3_16880.
* Biotin <=> Biotinyl-5'-AMP. ATP + Biotin <=> Diphosphate + Biotinyl-5'-AMP (R01074, EC 6.3.4.15). Catalysed by BirA family transcriptional regulator, biotin operon repressor / biotin---[acetyl-CoA-carboxylase] ligase: GLN3_03820.
* Biotinyl-5'-AMP <=> Holo-[carboxylase]. Biotinyl-5'-AMP + Apo-[carboxylase] <=> AMP + Holo-[carboxylase] (R05145, EC 6.3.4.15). Catalysed by BirA family transcriptional regulator, biotin operon repressor / biotin---[acetyl-CoA-carboxylase] ligase: GLN3_03820.
* Urea <=> HCO3-. Urea + 2 H2O <=> HCO3- + 2 Ammonia (R13420, EC 3.5.1.5). Catalysed by urease subunit alpha: GLN3_02795; urease subunit beta: GLN3_02800; urease subunit gamma: GLN3_02805.
* Starch <=> Dextrin. Starch <=> Dextrin + Maltose (R02112, EC 3.2.1.133). Catalysed by cyclomaltodextrinase / maltogenic alpha-amylase / neopullulanase: GLN3_13740.
* Cyclomaltodextrin <=> Maltodextrin. Cyclomaltodextrin + H2O <=> Maltodextrin (R03122, EC 3.2.1.54). Catalysed by cyclomaltodextrinase / maltogenic alpha-amylase / neopullulanase: GLN3_13740.
* Maltodextrin <=> Maltose. Maltodextrin + H2O <=> Maltose (R11262, EC 3.2.1.133). Catalysed by cyclomaltodextrinase / maltogenic alpha-amylase / neopullulanase: GLN3_13740.
* Maltose <=> D-Glucose. Maltose + H2O <=> 2 D-Glucose (R00028, EC 3.2.1.20). Catalysed by alpha-glucosidase: GLN3_13285.
* 4a-Hydroxytetrahydrobiopterin <=> Dihydrobiopterin. 4a-Hydroxytetrahydrobiopterin <=> Dihydrobiopterin + H2O (R04734, EC 4.2.1.96). Catalysed by 4a-hydroxytetrahydrobiopterin dehydratase: GLN3_02955.
* Tetrahydrobiopterin <=> 7,8-Dihydrobiopterin. Tetrahydrobiopterin + NADP+ <=> 7,8-Dihydrobiopterin + NADPH + H+ (R11765, EC 1.5.1.3). Catalysed by dihydrofolate reductase: GLN3_02180.
* Reduced FMN <=> FMN. Reduced FMN + NADP+ <=> FMN + NADPH + H+ (R05706, EC 1.5.1.38). Catalysed by FMN reductase (NADPH): GLN3_01590.
* Molybdoenzyme molybdenum cofactor <=> Guanylyl molybdenum cofactor. Molybdoenzyme molybdenum cofactor + GTP <=> Guanylyl molybdenum cofactor + Diphosphate (R11581, EC 2.7.7.77). Catalysed by molybdenum cofactor guanylyltransferase: GLN3_14010.
* Molybdoenzyme molybdenum cofactor <=> Cytidylyl molybdenum cofactor. Molybdoenzyme molybdenum cofactor + CTP <=> Cytidylyl molybdenum cofactor + Diphosphate (R11582, EC 2.7.7.76). Catalysed by molybdenum cofactor cytidylyltransferase: GLN3_12385.
* 5-Oxoproline <=> L-Glutamate. ATP + 5-Oxoproline + 2 H2O <=> ADP + Orthophosphate + L-Glutamate (R00251, EC 3.5.2.9). Catalysed by 5-oxoprolinase (ATP-hydrolysing) subunit A: GLN3_00905.
* Propanoate <=> Propanoyl-CoA. ATP + Propanoate + CoA <=> AMP + Diphosphate + Propanoyl-CoA (R00925, EC 6.2.1.1). Catalysed by acetyl-CoA synthetase: GLN3_06670, GLN3_06725.
* Propanoate <=> Propanoyl phosphate. ATP + Propanoate <=> ADP + Propanoyl phosphate (R01353, EC 2.7.2.1). Catalysed by acetate kinase: GLN3_06630.
* D-Tagatose 6-phosphate <=> D-Tagatose 1,6-bisphosphate. D-Tagatose 6-phosphate + ATP <=> D-Tagatose 1,6-bisphosphate + ADP (R03236, EC 2.7.1.11). Catalysed by 6-phosphofructokinase 1: GLN3_06530.
* D-Tagatose 6-phosphate <=> D-Tagatose 1,6-bisphosphate. CTP + D-Tagatose 6-phosphate <=> CDP + D-Tagatose 1,6-bisphosphate (R03237, EC 2.7.1.11). Catalysed by 6-phosphofructokinase 1: GLN3_06530.
* D-Tagatose 6-phosphate <=> D-Tagatose 1,6-bisphosphate. UTP + D-Tagatose 6-phosphate <=> UDP + D-Tagatose 1,6-bisphosphate (R03238, EC 2.7.1.11). Catalysed by 6-phosphofructokinase 1: GLN3_06530.
* D-Tagatose 6-phosphate <=> D-Tagatose 1,6-bisphosphate. ITP + D-Tagatose 6-phosphate <=> IDP + D-Tagatose 1,6-bisphosphate (R03239, EC 2.7.1.11). Catalysed by 6-phosphofructokinase 1: GLN3_06530.
